One subsystem of akk_GCF_018847155.1 (Zhangjyfree/fast-mic-manuscript), a genome-scale metabolic model of an organism or community that the file does not name: 3 reactions and 3 genes.

reaction | equation | compartment | EC | gene rule | PMID
Malonyl-CoA:[acyl-carrier-protein] S-malonyltransferase | Malonyl-CoA + ACP => CoA + Malonyl-acyl-carrierprotein- | cytosol | 2.3.1.85, 2.3.1.86 | NZ_CP072024_1_1147 or NZ_CP072024_1_1687 | -
malonyl-[acyl-carrier-protein] carboxy-lyase | H+ + Malonyl-acyl-carrierprotein- => CO2 + Acetyl-ACP | cytosol | 2.3.1.-, 2.3.1.41, 4.1.1.- | - | -
dTDP-4-amino-4,6-dideoxy-D-glucose acetyltransferase | Acetyl-CoA + dTDP-4-amino-4,6-dideoxy-D-galactose => H+ + CoA + dTDP-4-acetamido-4,6-dideoxy-D-galactose | cytosol | 4.6.1.12 | NZ_CP072024_1_1687 or NZ_CP072024_1_465 | -

Subsystem: mupirocin biosynthesis